Xenobiotics metabolism in Salmonella enterica subsp enterica serovar Paratyphi B str SPB7
Subsystem of AGORA2 Salmonella enterica subsp enterica serovar Paratyphi B str SPB7, a genome-scale metabolic model of Salmonella enterica subsp enterica serovar Paratyphi B str SPB7, version 2.01. It holds 47 reactions and 41 genes.

1. alcophosphamide:NAD+ oxidoreductase (APOR)
   Aldophosphamide + proton + Nicotinamide adenine dinucleotide - reduced <=> Alcophosphamide + Nicotinamide adenine dinucleotide  (cytosol)
   Genes: SPAB_RS23040 or WP_000152563.1 or SPAB_RS06070 or WP_000864924.1 or SPAB_RS10915 or SPAB_RS07010

2. 2-carboxybenzaldehyde dehydrogenase (CBZALDDH)
   Water + Nicotinamide adenine dinucleotide + o-Formylbenzoic acid <=> 2 proton + Nicotinamide adenine dinucleotide - reduced + Phthalate  (cytosol)
   Genes: SPAB_RS17890 or WP_001289141.1 or WP_000799937.1

3. 2-Hydroxy-6-oxo-6-(2-carboxyphenyl)-hexa-2,4-dienoate hydrolase (HOHDNTH)
   2-Hydroxy-6-oxo-6-(2-carboxyphenyl)-hexa-2,4-dienoate + Water <=> proton + 2-Oxopent-4-enoate + Phthalate  (cytosol)
   Genes: WP_001098914.1 or SPAB_RS04505

4. 2-Hydroxy-6-oxo-(2-aminophenyl)-hexa-2,4-dienoate benzoylhydrolase (HOAPHDBH)
   2-Hydroxy-6-oxo-(2-aminophenyl)-hexa-2,4-dienoate + Water <=> anthranilate + proton + 2-Oxopent-4-enoate  (cytosol)
   Genes: SPAB_RS04505 or WP_001098914.1

5. 2-Hydroxy-6-oxo-octa-2,4-dienoate acylhydrolase (HOODAH)
   2-Hydroxy-6-oxo-octa-2,4-dienoate + Water <=> proton + 2-Oxopent-4-enoate + Propionate  (cytosol)
   Genes: SPAB_RS04505 or WP_001098914.1

6. 2-chloro-2,5-dihydro-5-oxofuran-2-acetate lyase (CDHOFAL)
   proton + 2,3,5-Trichloro-cis,cis-muconate <=> Hydrochloric Acid + 2,5-Dichloro-carboxymethylenebut-2-en-4-olide  (cytosol)
   Genes: WP_001129708.1

7. 3-Chloro-cis,cis-muconate cycloisomerisation (CLMCI)
   3-Chloro-cis,cis-muconate + proton <=> Hydrochloric Acid + 4-Carboxymethylenebut-2-en-4-olide  (cytosol)
   Genes: WP_001129708.1

8. 2,5-Dichloro-cis,cis-muconate synthase (DCMS)
   Hydrochloric Acid + trans-2-Chlorodienelactone <=> 2,5-Dichloro-cis,cis-muconate + proton  (cytosol)
   Genes: WP_001129708.1

9. Dichloromethane chloride-lyase (chloride-hydrolysing) (DCMTHCL)
   Dichloromethane + Water <=> 2 Hydrochloric Acid + formaldehyde  (cytosol)
   Genes: SPAB_RS16230 or SPAB_RS19875 or WP_000281718.1

10. formaldehyde:NAD+ oxidoreductase (mycothiol-formylating) (FALDOR)
   formaldehyde + Mycothiol + Nicotinamide adenine dinucleotide <=> proton + Nicotinamide adenine dinucleotide - reduced + S-Formylmycothiol  (cytosol)
   Genes: SPAB_RS17890 or WP_001289141.1 or WP_000799937.1

11. Cyclohexylamine:oxygen oxidoreductase (deaminating) (CHAOR)
   Cyclohexylamine + Water + O2 => Cyclohexanone + Hydrogen peroxide + Ammonium  (cytosol)
   Genes: WP_000989181.1 or SPAB_RS01375

12. cyclohexane-1,2-dione acylhydrolase (decyclizing) (CHDAH)
   6-Oxohexanoate + proton <=> Cyclohexan-1,2-dione + Water  (cytosol)
   Genes: SPAB_RS03460

13. cis-2-Chloro-4-carboxymethylenebut-2-en-1,4-olide cis-trans-isomerase (CLCMBCT)
   cis-2-Chlorodienelactone <=> trans-2-Chlorodienelactone  (cytosol)
   Genes: SPAB_RS03465

14. cis-3-Chloro-2-propene-1-ol:NAD+ oxidoreductase (CLPOR)
   cis-3-Chloro-2-propene-1-ol + Nicotinamide adenine dinucleotide <=> cis-3-Chloroallyl aldehyde + proton + Nicotinamide adenine dinucleotide - reduced  (cytosol)
   Genes: WP_000864924.1 or SPAB_RS10915 or SPAB_RS06070 or WP_000152563.1 or SPAB_RS23040 or SPAB_RS07010

15. Cephalosporin-C acetylhdrolase (CSPRNAH)
   Cephalosporin C + Water <=> Acetate + Deacetylcephalosporin C + proton  (cytosol)
   Genes: WP_000213959.1

16. 2,2-Dialkylglycine carboxylyase(amino-transferring) (DAGCL)
   2,2-Dialkylglycine + 2 proton + Pyruvate <=> L-alanine + Carbon dioxide + Dialkyl ketone  (cytosol)
   Genes: WP_000780208.1

17. Malonyl-CoA:3,4-dichloroaniline N-malonyltransferase (DCAMT)
   3,4-Dichloroaniline + Malonyl-CoA <=> N-(3,4-Dichlorophenyl)-malonamate + Coenzyme A  (cytosol)
   Genes: WP_000200326.1 or SPAB_RS06930

18. 5,6-dihydro-5-fluorouracil amidohydrolase (DHFUAH)
   5,6-Dihydro-5-fluorouracil + Water <=> alpha-Fluoro-beta-ureidopropionic acid + proton  (cytosol)
   Genes: SPAB_RS01925

19. 5-deoxy-5-fluorocytidine aminohydrolase (DOFCAH)
   5-Deoxy-5-fluorocytidine + Water + proton <=> 5-Deoxy-5-fluorouridine + Ammonium  (cytosol)
   Genes: SPAB_RS12315

20. N-Formimino-L-aspartate iminohydrolase (FASPIH)
   Water + N-Formimino-L-aspartate <=> N-Formyl-L-aspartate + Ammonium  (cytosol)
   Genes: SPAB_RS12390

21. ATP:5-fluorodeoxyuridine 5-phosphotransferase (FDOUPT)
   5-Fluorodeoxyuridine + ATP <=> 5-Fluorodeoxyuridine monophosphate + ADP  (cytosol)
   Genes: WP_001173663.1

22. 5-fluoromuconolactone lyase (decyclizing) (FMLL)
   2-Fluoro-cis,cis-muconate + proton <=> 5-Fluoromuconolactone  (cytosol)
   Genes: WP_001129708.1

23. ATP:5-fluorouridine 5-phosphotransferase (FUDNPT)
   5-Fluorouridine + ATP <=> 5-Fluorouridine monophosphate + ADP  (cytosol)
   Genes: WP_000806794.1 or SPAB_RS15080

24. 5-fluorouridine monophosphate:diphosphate phospho-alpha-D-ribosyl-transferase (FUMNPRT)
   5-Fluorouracil + proton + 5-Phospho-alpha-D-ribose 1-diphosphate <=> 5-Fluorouridine monophosphate + Diphosphate  (cytosol)
   Genes: SPAB_RS02520 or WP_000334205.1

25. ATP:guanidinoethyyl-methyl-phosphate phosphotransferase (GEMPPT)
   ATP + Guanidinoethyl methyl phosphate <=> ADP + proton + N-Phosphoguanidinoethyl methyl phosphate  (cytosol)
   Genes: SPAB_RS01800 or WP_000529555.1

26. Trichloroethanol:NAD+ Oxidoreductase (HMR_7038), EC 1.1.1.1
   Chloral Hydrate + proton + Nicotinamide adenine dinucleotide - reduced => Trichloroethanol + Water + Nicotinamide adenine dinucleotide  (cytosol)
   Genes: WP_000864924.1 or SPAB_RS10915 or SPAB_RS06070 or SPAB_RS23040 or WP_000152563.1 or SPAB_RS07010

27. 4-Hydroxymethylsalicylaldehyde: NAD+ Oxidoreductase (HMSALDOR)
   2-Hydroxy-4-hydroxymethyl-benzaldehyde + Water + Nicotinamide adenine dinucleotide <=> 4-Hydroxymethylsalicylate + 2 proton + Nicotinamide adenine dinucleotide - reduced  (cytosol)
   Genes: SPAB_RS17890 or WP_000799937.1 or WP_001289141.1

28. 1-Hydroxy-2-naphthaldehyde: NAD+ Oxidoreductase (HNALDOR)
   1-Hydroxy-2-naphthaldehyde + Water + Nicotinamide adenine dinucleotide <=> 1-Hydroxy-2-naphthoate + 2 proton + Nicotinamide adenine dinucleotide - reduced  (cytosol)
   Genes: WP_001289141.1 or WP_000799937.1 or SPAB_RS17890

29. 2-hydroxy-6-oxocyclohexane-1-carbonyl-CoA hydrolase (decyclizing) (HOCHCCOAH)
   6-Oxo-2-hydroxycyclohexane-1-carboxyl-CoA + Water <=> 3-Hydroxypimelyl-CoA + proton  (cytosol)
   Genes: WP_000425487.1 or SPAB_RS03375

30. 6-oxocyclohex-1-ene-1-carbonyl-CoA hydrolase (decyclizing) (OCHCCOAH)
   6-Ketoxycyclohex-1-ene-1-carboxyl-CoA + 2 Water <=> 3-Hydroxypimelyl-CoA + proton  (cytosol)
   Genes: WP_001098914.1 or SPAB_RS04505

31. 4-hydroxy-5-phenyltetrahydro-1,3-oxazin-2-one:NAD+ oxidoreductase (HPTHOOR)
   4-Hydroxy-5-phenyltetrahydro-1,3-oxazin-2-one + Nicotinamide adenine dinucleotide <=> 5-Phenyl-1,3-oxazinane-2,4-dione + proton + Nicotinamide adenine dinucleotide - reduced  (cytosol)
   Genes: WP_000152563.1 or SPAB_RS23040 or WP_000864924.1 or SPAB_RS10915 or SPAB_RS06070 or SPAB_RS07010

32. 3-Isopropylbut-3-enoyl-CoA thioesterase (IPBET)
   3-Isopropylbut-3-enoyl-CoA + Water <=> 3-Isopropylbut-3-enoic acid + Coenzyme A + 2 proton  (cytosol)
   Genes: SPAB_RS03375 or WP_000425487.1

33. 4-Isopropenyl-2-oxy-cyclohexanecarboxyl-CoA Hydrolase (IPOCHCCOAH)
   4-Isopropenyl-2-ketocyclohexane-1-carboxyl-CoA + Water <=> 3-Isopropenylpimelyl-CoA + proton  (cytosol)
   Genes: SPAB_RS04505 or WP_001098914.1

34. 2-Ketocyclohexane-1-carboxyl-CoA Hydrolase (KCHCCOAH)
   2-Oxocyclohexane-1-carbonyl-CoA + Water <=> 2 proton + Pimeloyl-CoA  (cytosol)
   Genes: WP_000425487.1 or SPAB_RS03375

35. ATP:5-methyldeoxycytidine-5-phosphate phosphotransferase (MDOCPPT)
   ATP + Deoxy-5-methylcytidylate <=> 5-Methyldeoxycytidine diphosphate + ADP  (cytosol)
   Genes: WP_000224568.1

36. 3-Methylsalicylaldehyde: NAD+ Oxidoreductase (MSALDOR)
   Water + 2-Hydroxy-3-methylbenzaldehyde + Nicotinamide adenine dinucleotide <=> 3-Methylsalicylate + 2 proton + Nicotinamide adenine dinucleotide - reduced  (cytosol)
   Genes: SPAB_RS17890 or WP_001289141.1 or WP_000799937.1

37. 1-Naphthaldehyde: NAD+ Oxidoreductase (NPTHALDOR)
   1-Naphthaldehyde + Water + Nicotinamide adenine dinucleotide <=> alpha-Naphthoic acid + 2 proton + Nicotinamide adenine dinucleotide - reduced  (cytosol)
   Genes: WP_001289141.1 or WP_000799937.1 or SPAB_RS17890

38. 2-Naphthaldehyde: NAD+ Oxidoreductase (NPTHLTOR)
   2-Naphthaldehyde + Water + Nicotinamide adenine dinucleotide <=> beta-Naphthoic acid + 2 proton + Nicotinamide adenine dinucleotide - reduced  (cytosol)
   Genes: SPAB_RS17890 or WP_001289141.1 or WP_000799937.1

39. 6-Oxo-2-hydroxy-7-(4-chlorophenyl)-3,8,8-trichloroocta-2E,4E,7E-trienoate hydrolase (OHTCOTH)
   6-Oxo-2-hydroxy-7-(4-chlorophenyl)-3,8,8-trichloroocta-2E,4E,7E- trienoate + Water <=> 2-(4-Chlorophenyl)-3,3-dichloropropenoate + proton + 2-Hydroxy-3-chloropenta-2,4-dienoate  (cytosol)
   Genes: SPAB_RS04505 or WP_001098914.1

40. Penicillin hydrolase (PCNH)
   Water + Penicillin <=> proton + Penicilloic acid  (cytosol)
   Genes: SPAB_RS01925

41. Penicillin G Hydrolase (PNCLNH)
   Water + Penicillin G => Benzylpenicilloic acid + proton  (cytosol)
   Genes: SPAB_RS01925

42. Paraoxon Hydrolase (POXNH)
   Water + Paraoxon <=> 4-nitrophenolate + Diethylphosphoric acid + proton  (cytosol)
   Genes: WP_012219071.1 or SPAB_RS12860

43. Parathion Hydrolase (PTHNH)
   Water + Parathion <=> 4-nitrophenolate + Diethylthiophosphoric acid + proton  (cytosol)
   Genes: SPAB_RS12860 or WP_012219071.1

44. 2-phenyl-1,3-propanediol monocarbamate:NAD+ oxidoreductase (PPDMCOR)
   2-Phenyl-1,3-propanediol monocarbamate + Nicotinamide adenine dinucleotide <=> 3-Carbamoyl-2-phenylpropionaldehyde + proton + Nicotinamide adenine dinucleotide - reduced  (cytosol)
   Genes: SPAB_RS10915 or WP_000864924.1 or SPAB_RS06070 or WP_000152563.1 or SPAB_RS23040 or SPAB_RS07010

45. trans-3-Chloro-2-propene-1-ol:NAD+ oxidoreductase (TCLPOR)
   Nicotinamide adenine dinucleotide + trans-3-Chloro-2-propene-1-ol <=> proton + Nicotinamide adenine dinucleotide - reduced + trans-3-Chloroallyl aldehyde  (cytosol)
   Genes: SPAB_RS07010 or WP_000864924.1 or SPAB_RS06070 or SPAB_RS10915 or SPAB_RS23040 or WP_000152563.1

46. 6-thioinosine 5-monophosphate:NAD+ oxidoreductase (TIMNPOR)
   6-Thioinosine 5-monophosphate + Water + Nicotinamide adenine dinucleotide <=> 6-Thioxanthine 5-monophosphate + proton + Nicotinamide adenine dinucleotide - reduced  (cytosol)
   Genes: WP_000944174.1

47. ATP:viomycin O-phosphotransferase (VMCNPT)
   ATP + Viomycin <=> ADP + proton + O-Phosphoviomycin  (cytosol)
   Genes: WP_000002902.1 or SPAB_RS21255

Genes: SPAB_RS23040, WP_000152563.1, SPAB_RS06070, WP_000864924.1, SPAB_RS10915, SPAB_RS07010, SPAB_RS17890, WP_001289141.1, WP_000799937.1, WP_001129708.1, WP_000989181.1, SPAB_RS01375, SPAB_RS03460, SPAB_RS03465, WP_000213959.1, WP_000780208.1, WP_000200326.1, SPAB_RS06930, SPAB_RS16230, SPAB_RS19875, WP_000281718.1, SPAB_RS01925, SPAB_RS12315, SPAB_RS12390, WP_001173663.1, WP_000806794.1, SPAB_RS15080, SPAB_RS02520, WP_000334205.1, SPAB_RS01800, WP_000529555.1, SPAB_RS04505, WP_001098914.1, WP_000425487.1, SPAB_RS03375, WP_000224568.1, WP_012219071.1, SPAB_RS12860, WP_000944174.1, WP_000002902.1, SPAB_RS21255